One subsystem of KBase model GCF_000309885.1, a genome-scale metabolic model of Thermus oshimai JL-2: 42 reactions and 25 genes.
The model file names no subsystems; reactions are grouped by the subsystem or pathway that their identifiers have in BiGG, VMH, KEGG or MetaCyc, so a group may be only a fragment of its pathway.

reaction | equation | compartment | EC | gene rule | PMID
Transport of dicarboxylates, extracellular | H+ [extracellular space] + Fumarate [extracellular space] <=> H+ [cytosol] + Fumarate [cytosol] | several | 2.A.56.-.- | dctP | -
Transport of succinate, extracellular | Succinate [extracellular space] + H+ [extracellular space] <=> Succinate [cytosol] + H+ [cytosol] | several | 2.A.56.-.- | dctP | -
Lead (Pb+2) ABC transporter | H2O [cytosol] + ATP [cytosol] + Pb [cytosol] => ADP [cytosol] + Phosphate [cytosol] + H+ [cytosol] + Pb [extracellular space] | several | - | THEOS_RS00515 and THEOS_RS00450 and THEOS_RS07260 | -
oligopeptide-transporting ATPase | H2O [cytosol] + ATP [cytosol] + L-alanylglycine [extracellular space] => ADP [cytosol] + Phosphate [cytosol] + H+ [cytosol] + L-alanylglycine [cytosol] | several | 3.6.3.23, 3.A.1.5.- | THEOS_RS09070 or THEOS_RS09080 or THEOS_RS09075 or THEOS_RS12030 or (THEOS_RS02510 and THEOS_RS12130 and THEOS_RS09090) | -
Dipeptide transport via ABC system (ala-thr) | H2O [cytosol] + ATP [cytosol] + ala-L-Thr-L [extracellular space] => ADP [cytosol] + Phosphate [cytosol] + H+ [cytosol] + ala-L-Thr-L [cytosol] | several | 3.A.1.5.- | THEOS_RS09070 or THEOS_RS09080 or THEOS_RS09075 or THEOS_RS12030 or (THEOS_RS02510 and THEOS_RS12130 and THEOS_RS09090) | -
Dipeptide transport via ABC system (ala-glu) | H2O [cytosol] + ATP [cytosol] + ala-L-glu-L [extracellular space] => ADP [cytosol] + Phosphate [cytosol] + H+ [cytosol] + ala-L-glu-L [cytosol] | several | 3.A.1.5.- | THEOS_RS09070 or THEOS_RS09080 or THEOS_RS09075 or THEOS_RS12030 or (THEOS_RS02510 and THEOS_RS12130 and THEOS_RS09090) | -
oligopeptide-transporting ATPase | H2O [cytosol] + ATP [cytosol] + Cys-Gly [extracellular space] => ADP [cytosol] + Phosphate [cytosol] + H+ [cytosol] + Cys-Gly [cytosol] | several | 3.6.3.23, 3.A.1.5.- | THEOS_RS09070 or THEOS_RS09080 or THEOS_RS09075 or THEOS_RS12030 or (THEOS_RS02510 and THEOS_RS12130 and THEOS_RS09090) | -
Ammonia transport via diffusion | NH3 [extracellular space] <=> NH3 [cytosol] | several | - | THEOS_RS09980 | -
oligopeptide-transporting ATPase | H2O [cytosol] + ATP [cytosol] + Gly-Met [extracellular space] => ADP [cytosol] + Phosphate [cytosol] + H+ [cytosol] + Gly-Met [cytosol] | several | 3.6.3.23, 3.A.1.5.- | THEOS_RS09070 or THEOS_RS09080 or THEOS_RS09075 or THEOS_RS12030 or (THEOS_RS02510 and THEOS_RS12130 and THEOS_RS09090) | -
cytochrome oxidase bo3 (ubiquinol-8: 2.5 protons) | 0.5 O2 [cytosol] + 2.5 H+ [cytosol] + Ubiquinol-8 [cytosol] => H2O [cytosol] + 2.5 H+ [extracellular space] + Ubiquinone-8 [cytosol] | several | - | sdhC or (THEOS_RS00560 and THEOS_RS00555) | -
oligopeptide-transporting ATPase | H2O [cytosol] + ATP [cytosol] + ala-L-asp-L [extracellular space] => ADP [cytosol] + Phosphate [cytosol] + H+ [cytosol] + ala-L-asp-L [cytosol] | several | 3.6.3.23, 3.A.1.5.- | THEOS_RS09070 or THEOS_RS09080 or THEOS_RS09075 or THEOS_RS12030 or (THEOS_RS02510 and THEOS_RS12130 and THEOS_RS09090) | -
Gly-Phe ABC transporters | H2O [cytosol] + ATP [cytosol] + Gly-Phe [extracellular space] => ADP [cytosol] + Phosphate [cytosol] + H+ [cytosol] + Gly-Phe [cytosol] | several | 3.A.1.5.- | THEOS_RS09070 or THEOS_RS09080 or THEOS_RS09075 or THEOS_RS12030 or (THEOS_RS02510 and THEOS_RS12130 and THEOS_RS09090) | -
Gly-Cys ABC transporters | H2O [cytosol] + ATP [cytosol] + Gly-Cys [extracellular space] => ADP [cytosol] + Phosphate [cytosol] + H+ [cytosol] + Gly-Cys [cytosol] | several | 3.A.1.5.- | THEOS_RS09070 or THEOS_RS09080 or THEOS_RS09075 or THEOS_RS12030 or (THEOS_RS02510 and THEOS_RS12130 and THEOS_RS09090) | -
oligopeptide-transporting ATPase | H2O [cytosol] + ATP [cytosol] + Gly-Gln [extracellular space] => ADP [cytosol] + Phosphate [cytosol] + H+ [cytosol] + Gly-Gln [cytosol] | several | 3.6.3.23, 3.A.1.5.- | THEOS_RS09070 or THEOS_RS09080 or THEOS_RS09075 or THEOS_RS12030 or (THEOS_RS02510 and THEOS_RS12130 and THEOS_RS09090) | -
iron (III) dicitrate transport via ABC system | H2O [cytosol] + ATP [cytosol] + 2 Citrate [extracellular space] + fe3 [extracellular space] => ADP [cytosol] + Phosphate [cytosol] + H+ [cytosol] + 2 Citrate [cytosol] + fe3 [cytosol] | several | - | THEOS_RS05405 or THEOS_RS05400 | -
ATP phosphohydrolase (vitamin B12-importing) | H2O [cytosol] + ATP [cytosol] + Vitamin B12r [extracellular space] => ADP [cytosol] + Phosphate [cytosol] + H+ [cytosol] + Vitamin B12r [cytosol] | several | 3.6.3.33 | THEOS_RS05410 | -
glycine reversible transport via sodium symport | Glycine [extracellular space] + Na+ [extracellular space] <=> Glycine [cytosol] + Na+ [cytosol] | several | - | THEOS_RS00385 | -
Mg2+-importing ATPase | H2O [cytosol] + ATP [cytosol] + Mg [extracellular space] => ADP [cytosol] + Phosphate [cytosol] + H+ [cytosol] + Mg [cytosol] | several | 3.6.3.2, 7.2.2.m | - | -
Arsenate transporter | Arsenate [cytosol] => Arsenate [extracellular space] | several | - | THEOS_RS09250 | -
Gly-Try ABC transporters | H2O [cytosol] + ATP [cytosol] + Gly-Tyr [extracellular space] => ADP [cytosol] + Phosphate [cytosol] + H+ [cytosol] + Gly-Tyr [cytosol] | several | 3.A.1.5.- | THEOS_RS09070 or THEOS_RS09080 or THEOS_RS09075 or THEOS_RS12030 or (THEOS_RS02510 and THEOS_RS12130 and THEOS_RS09090) | -
chlorideion transport out via diffusion | Cl- [cytosol] <=> Cl- [extracellular space] | several | - | THEOS_RS07735 | -
oligopeptide-transporting ATPase | H2O [cytosol] + ATP [cytosol] + Ala-Leu [extracellular space] => ADP [cytosol] + Phosphate [cytosol] + H+ [cytosol] + Ala-Leu [cytosol] | several | 3.6.3.23, 3.A.1.5.- | THEOS_RS09070 or THEOS_RS09080 or THEOS_RS09075 or THEOS_RS12030 or (THEOS_RS02510 and THEOS_RS12130 and THEOS_RS09090) | -
oligopeptide-transporting ATPase | H2O [cytosol] + ATP [cytosol] + gly-asp-L [extracellular space] => ADP [cytosol] + Phosphate [cytosol] + H+ [cytosol] + gly-asp-L [cytosol] | several | 3.6.3.23 | THEOS_RS09070 or THEOS_RS09080 or THEOS_RS09075 or THEOS_RS12030 or (THEOS_RS02510 and THEOS_RS12130 and THEOS_RS09090) | -
Fe(III)dicitrate-ABC transport | H2O [cytosol] + ATP [cytosol] + Fe(III)dicitrate [extracellular space] => ADP [cytosol] + Phosphate [cytosol] + H+ [cytosol] + Fe(III)dicitrate [cytosol] | several | 3.6.3.34, 7.2.2.r | THEOS_RS05405 | -
Dipeptide transport via ABC system (gly-pro-L) | H2O [cytosol] + ATP [cytosol] + gly-pro-L [extracellular space] => ADP [cytosol] + Phosphate [cytosol] + H+ [cytosol] + gly-pro-L [cytosol] | several | 3.A.1.5.- | THEOS_RS09070 or THEOS_RS09080 or THEOS_RS09075 or THEOS_RS12030 or (THEOS_RS02510 and THEOS_RS12130 and THEOS_RS09090) | -
cytochrome-c oxidase (H+/e- = 2) | 0.5 O2 [cytosol] + 6 H+ [cytosol] + 2 Cytochrome c2+ [cytosol] <=> H2O [cytosol] + 4 H+ [extracellular space] + 2 Cytochrome c3+ [cytosol] | several | 1.9.3.1 | ctaD and coxB | -
Gly-Leu ABC transporters | H2O [cytosol] + ATP [cytosol] + Gly-Leu [extracellular space] => ADP [cytosol] + Phosphate [cytosol] + H+ [cytosol] + Gly-Leu [cytosol] | several | 3.A.1.5.- | THEOS_RS09070 or THEOS_RS09080 or THEOS_RS09075 or THEOS_RS12030 or (THEOS_RS02510 and THEOS_RS12130 and THEOS_RS09090) | -
Biotin ABC transporter | H2O [cytosol] + ATP [cytosol] + BIOT [extracellular space] => ADP [cytosol] + Phosphate [cytosol] + H+ [cytosol] + BIOT [cytosol] | several | - | THEOS_RS04565 | -
O2 transport via diffusion | O2 [extracellular space] <=> O2 [cytosol] | several | - | - | -
Vitamin ABC transport | H2O [cytosol] + ATP [cytosol] + Vitamin B12 [extracellular space] => ADP [cytosol] + Phosphate [cytosol] + H+ [cytosol] + Vitamin B12 [cytosol] | several | - | THEOS_RS05410 | -
Dipeptide transport via ABC system (gly-glu) | H2O [cytosol] + ATP [cytosol] + gly-glu-L [extracellular space] => ADP [cytosol] + Phosphate [cytosol] + H+ [cytosol] + gly-glu-L [cytosol] | several | - | THEOS_RS09070 or THEOS_RS09080 or THEOS_RS09075 or THEOS_RS12030 or (THEOS_RS02510 and THEOS_RS12130 and THEOS_RS09090) | -
oligopeptide-transporting ATPase | H2O [cytosol] + ATP [cytosol] + Ala-Gln [extracellular space] => ADP [cytosol] + Phosphate [cytosol] + H+ [cytosol] + Ala-Gln [cytosol] | several | 3.6.3.23, 3.A.1.5.- | THEOS_RS09070 or THEOS_RS09080 or THEOS_RS09075 or THEOS_RS12030 or (THEOS_RS02510 and THEOS_RS12130 and THEOS_RS09090) | -
Uracil permease | H+ [extracellular space] + Uracil [extracellular space] <=> H+ [cytosol] + Uracil [cytosol] | several | 2.A.40.-.- | THEOS_RS01020 | -
Dipeptide transport via ABC system (met-ala) | H2O [cytosol] + ATP [cytosol] + met-L-ala-L [extracellular space] => ADP [cytosol] + Phosphate [cytosol] + H+ [cytosol] + met-L-ala-L [cytosol] | several | 3.A.1.5.- | THEOS_RS09070 or THEOS_RS09080 or THEOS_RS09075 or THEOS_RS12030 or (THEOS_RS02510 and THEOS_RS12130 and THEOS_RS09090) | -
Dipeptide transport via ABC system (gly-asn) | H2O [cytosol] + ATP [cytosol] + gly-asn-L [extracellular space] => ADP [cytosol] + Phosphate [cytosol] + H+ [cytosol] + gly-asn-L [cytosol] | several | 3.A.1.5.- | THEOS_RS09070 or THEOS_RS09080 or THEOS_RS09075 or THEOS_RS12030 or (THEOS_RS02510 and THEOS_RS12130 and THEOS_RS09090) | -
oligopeptide-transporting ATPase | H2O [cytosol] + ATP [cytosol] + Ala-His [extracellular space] => ADP [cytosol] + Phosphate [cytosol] + H+ [cytosol] + Ala-His [cytosol] | several | 3.6.3.23, 3.A.1.5.- | THEOS_RS09070 or THEOS_RS09080 or THEOS_RS09075 or THEOS_RS12030 or (THEOS_RS02510 and THEOS_RS12130 and THEOS_RS09090) | -
CO2 transporter via diffusion | CO2 [extracellular space] <=> CO2 [cytosol] | several | - | - | -
transport of 4-hydroxybenzyl alcohol [extraorganism-cytosol](passive) | 4-Hydroxy-benzylalcohol [cytosol] => 4-Hydroxy-benzylalcohol [extracellular space] | several | - | - | -
cobalt transport in/out via permease (no H+) | Co2+ [extracellular space] => Co2+ [cytosol] | several | - | - | -
sulfate transport in via proton symport | Sulfate [extracellular space] + H+ [extracellular space] => Sulfate [cytosol] + H+ [cytosol] | several | 2.A.53.-.- | - | -
Copper transport via ABC system | H2O [cytosol] + ATP [cytosol] + Cu2+ [extracellular space] => ADP [cytosol] + Phosphate [cytosol] + Cu2+ [cytosol] + H+ [cytosol] | several | - | THEOS_RS00515 and THEOS_RS00450 and THEOS_RS07260 | -
Copper-transporting ATPase | H2O [cytosol] + ATP [cytosol] + Cu2+ [cytosol] => ADP [cytosol] + Phosphate [cytosol] + Cu2+ [extracellular space] + H+ [cytosol] | several | 3.6.3.-, 3.6.3.4, 3.A.3.-.- | THEOS_RS00515 and THEOS_RS00450 and THEOS_RS07260 | -

Subsystem: Transport